A KEGG organism pathway
Organism: Methylomonas denitrificans (Prokaryotes > Bacteria > other Gammaproteobacteria > Methylomonas) (part 1 of 7)
The steps and any description are KEGG's general ones. This genome's genes are matched to them by orthology.

Reaction sequence 1:
Step 1: Acetyl-[acyl-carrier protein] + Malonyl-[acyl-carrier protein] <=> Acetoacetyl-[acp]. Acetyl-[acyl-carrier protein] + Malonyl-[acyl-carrier protein] <=> Acetoacetyl-[acp] + CO2 + Acyl-carrier protein (R04355, EC 2.3.1.179, 2.3.1.41). Catalysed by 3-oxoacyl-[acyl-carrier-protein] synthase I: JT25_020445, JT25_021875, JT25_021970; 3-oxoacyl-[acyl-carrier-protein] synthase II: JT25_015390, JT25_021890.
Step 2: Acetoacetyl-[acp] <=> (3R)-3-Hydroxybutanoyl-[acyl-carrier protein]. (3R)-3-Hydroxybutanoyl-[acyl-carrier protein] + NADP+ <=> Acetoacetyl-[acp] + NADPH + H+ (R04533, EC 1.1.1.100). Catalysed by 3-oxoacyl-[acyl-carrier protein] reductase: JT25_008925, fabG (JT25_016870), fabG (JT25_021885), JT25_023550.
Step 3: (3R)-3-Hydroxybutanoyl-[acyl-carrier protein] <=> But-2-enoyl-[acyl-carrier protein]. (3R)-3-Hydroxybutanoyl-[acyl-carrier protein] <=> But-2-enoyl-[acyl-carrier protein] + H2O (R04428, EC 4.2.1.59). Catalysed by 3-hydroxyacyl-[acyl-carrier protein] dehydratase / trans-2-decenoyl-[acyl-carrier protein] isomerase: JT25_020450; 3-hydroxyacyl-[acyl-carrier-protein] dehydratase: JT25_000960.
Step 4: But-2-enoyl-[acyl-carrier protein] <=> Butyryl-[acp]. Butyryl-[acp] + NAD+ <=> But-2-enoyl-[acyl-carrier protein] + NADH + H+ (R04429, EC 1.3.1.9). Catalysed by enoyl-[acyl-carrier protein] reductase / trans-2-enoyl-CoA reductase (NAD+): JT25_016235.
Step 5: Butyryl-[acp] + Malonyl-[acyl-carrier protein] <=> 3-Oxohexanoyl-[acp]. Butyryl-[acp] + Malonyl-[acyl-carrier protein] <=> 3-Oxohexanoyl-[acp] + CO2 + Acyl-carrier protein (R04952, EC 2.3.1.179, 2.3.1.41). Catalysed by 3-oxoacyl-[acyl-carrier-protein] synthase I: JT25_020445, JT25_021875, JT25_021970; 3-oxoacyl-[acyl-carrier-protein] synthase II: JT25_015390, JT25_021890.
Step 6: 3-Oxohexanoyl-[acp] <=> (3R)-3-Hydroxyhexanoyl-[acyl-carrier protein]. (3R)-3-Hydroxyhexanoyl-[acyl-carrier protein] + NADP+ <=> 3-Oxohexanoyl-[acp] + NADPH + H+ (R04953, EC 1.1.1.100). Catalysed by 3-oxoacyl-[acyl-carrier protein] reductase: JT25_008925, fabG, JT25_023550.
Step 7: (3R)-3-Hydroxyhexanoyl-[acyl-carrier protein] <=> trans-Hex-2-enoyl-[acp]. (3R)-3-Hydroxyhexanoyl-[acyl-carrier protein] <=> trans-Hex-2-enoyl-[acp] + H2O (R04954, EC 4.2.1.59). Catalysed by 3-hydroxyacyl-[acyl-carrier protein] dehydratase / trans-2-decenoyl-[acyl-carrier protein] isomerase: JT25_020450; 3-hydroxyacyl-[acyl-carrier-protein] dehydratase: JT25_000960.
Step 8: trans-Hex-2-enoyl-[acp] <=> Hexanoyl-[acp]. Hexanoyl-[acp] + NAD+ <=> trans-Hex-2-enoyl-[acp] + NADH + H+ (R04955, EC 1.3.1.9). Catalysed by enoyl-[acyl-carrier protein] reductase / trans-2-enoyl-CoA reductase (NAD+): JT25_016235.
Step 9: Hexanoyl-[acp] + Malonyl-[acyl-carrier protein] <=> 3-Oxooctanoyl-[acp]. Hexanoyl-[acp] + Malonyl-[acyl-carrier protein] <=> 3-Oxooctanoyl-[acp] + CO2 + Acyl-carrier protein (R04957, EC 2.3.1.179, 2.3.1.41). Catalysed by 3-oxoacyl-[acyl-carrier-protein] synthase I: JT25_020445, JT25_021875, JT25_021970; 3-oxoacyl-[acyl-carrier-protein] synthase II: JT25_015390, JT25_021890.
Step 10: 3-Oxooctanoyl-[acp] <=> (3R)-3-Hydroxyoctanoyl-[acyl-carrier protein]. (3R)-3-Hydroxyoctanoyl-[acyl-carrier protein] + NADP+ <=> 3-Oxooctanoyl-[acp] + NADPH + H+ (R04536, EC 1.1.1.100). Catalysed by 3-oxoacyl-[acyl-carrier protein] reductase: JT25_008925, fabG, JT25_023550.
Step 11: (3R)-3-Hydroxyoctanoyl-[acyl-carrier protein] <=> trans-Oct-2-enoyl-[acp]. (3R)-3-Hydroxyoctanoyl-[acyl-carrier protein] <=> trans-Oct-2-enoyl-[acp] + H2O (R04537, EC 4.2.1.59). Catalysed by 3-hydroxyacyl-[acyl-carrier protein] dehydratase / trans-2-decenoyl-[acyl-carrier protein] isomerase: JT25_020450; 3-hydroxyacyl-[acyl-carrier-protein] dehydratase: JT25_000960.
Step 12: trans-Oct-2-enoyl-[acp] <=> Octanoyl-[acp]. Octanoyl-[acp] + NAD+ <=> trans-Oct-2-enoyl-[acp] + NADH + H+ (R04958, EC 1.3.1.9). Catalysed by enoyl-[acyl-carrier protein] reductase / trans-2-enoyl-CoA reductase (NAD+): JT25_016235.
Step 13: Octanoyl-[acp] + Malonyl-[acyl-carrier protein] <=> 3-Oxodecanoyl-[acp]. Octanoyl-[acp] + Malonyl-[acyl-carrier protein] <=> 3-Oxodecanoyl-[acp] + CO2 + Acyl-carrier protein (R04960, EC 2.3.1.179, 2.3.1.41). Catalysed by 3-oxoacyl-[acyl-carrier-protein] synthase I: JT25_020445, JT25_021875, JT25_021970; 3-oxoacyl-[acyl-carrier-protein] synthase II: JT25_015390, JT25_021890.
Step 14: 3-Oxodecanoyl-[acp] <=> (3R)-3-Hydroxydecanoyl-[acyl-carrier protein]. (3R)-3-Hydroxydecanoyl-[acyl-carrier protein] + NADP+ <=> 3-Oxodecanoyl-[acp] + NADPH (R04534, EC 1.1.1.100). Catalysed by 3-oxoacyl-[acyl-carrier protein] reductase: JT25_008925, fabG, JT25_023550.
Step 15: (3R)-3-Hydroxydecanoyl-[acyl-carrier protein] <=> trans-Dec-2-enoyl-[acp]. (3R)-3-Hydroxydecanoyl-[acyl-carrier protein] <=> trans-Dec-2-enoyl-[acp] + H2O (R04535, EC 4.2.1.59). Catalysed by 3-hydroxyacyl-[acyl-carrier protein] dehydratase / trans-2-decenoyl-[acyl-carrier protein] isomerase: JT25_020450; 3-hydroxyacyl-[acyl-carrier-protein] dehydratase: JT25_000960.
Step 16: trans-Dec-2-enoyl-[acp] <=> Decanoyl-[acp]. Decanoyl-[acp] + NAD+ <=> trans-Dec-2-enoyl-[acp] + NADH + H+ (R04961, EC 1.3.1.9). Catalysed by enoyl-[acyl-carrier protein] reductase / trans-2-enoyl-CoA reductase (NAD+): JT25_016235.
Step 17: Decanoyl-[acp] + Malonyl-[acyl-carrier protein] <=> 3-Oxododecanoyl-[acp]. Decanoyl-[acp] + Malonyl-[acyl-carrier protein] <=> 3-Oxododecanoyl-[acp] + CO2 + Acyl-carrier protein (R04963, EC 2.3.1.179, 2.3.1.41). Catalysed by 3-oxoacyl-[acyl-carrier-protein] synthase I: JT25_020445, JT25_021875, JT25_021970; 3-oxoacyl-[acyl-carrier-protein] synthase II: JT25_015390, JT25_021890.
Step 18: 3-Oxododecanoyl-[acp] <=> (3R)-3-Hydroxydodecanoyl-[acyl-carrier protein]. (3R)-3-Hydroxydodecanoyl-[acyl-carrier protein] + NADP+ <=> 3-Oxododecanoyl-[acp] + NADPH + H+ (R04964, EC 1.1.1.100). Catalysed by 3-oxoacyl-[acyl-carrier protein] reductase: JT25_008925, fabG, JT25_023550.
Step 19: (3R)-3-Hydroxydodecanoyl-[acyl-carrier protein] <=> trans-Dodec-2-enoyl-[acp]. (3R)-3-Hydroxydodecanoyl-[acyl-carrier protein] <=> trans-Dodec-2-enoyl-[acp] + H2O (R04965, EC 4.2.1.59). Catalysed by 3-hydroxyacyl-[acyl-carrier protein] dehydratase / trans-2-decenoyl-[acyl-carrier protein] isomerase: JT25_020450; 3-hydroxyacyl-[acyl-carrier-protein] dehydratase: JT25_000960.
Step 20: trans-Dodec-2-enoyl-[acp] <=> Dodecanoyl-[acyl-carrier protein]. Dodecanoyl-[acyl-carrier protein] + NAD+ <=> trans-Dodec-2-enoyl-[acp] + NADH + H+ (R04724, EC 1.3.1.9). Catalysed by enoyl-[acyl-carrier protein] reductase / trans-2-enoyl-CoA reductase (NAD+): JT25_016235.
Step 21: Dodecanoyl-[acyl-carrier protein] + Malonyl-[acyl-carrier protein] <=> 3-Oxotetradecanoyl-[acp]. Dodecanoyl-[acyl-carrier protein] + Malonyl-[acyl-carrier protein] <=> 3-Oxotetradecanoyl-[acp] + CO2 + Acyl-carrier protein (R04726, EC 2.3.1.179, 2.3.1.41). Catalysed by 3-oxoacyl-[acyl-carrier-protein] synthase I: JT25_020445, JT25_021875, JT25_021970; 3-oxoacyl-[acyl-carrier-protein] synthase II: JT25_015390, JT25_021890.
Step 22: 3-Oxotetradecanoyl-[acp] <=> (3R)-3-Hydroxytetradecanoyl-[acyl-carrier protein]. (3R)-3-Hydroxytetradecanoyl-[acyl-carrier protein] + NADP+ <=> 3-Oxotetradecanoyl-[acp] + NADPH + H+ (R04566, EC 1.1.1.100). Catalysed by 3-oxoacyl-[acyl-carrier protein] reductase: JT25_008925, fabG, JT25_023550.
Step 23: (3R)-3-Hydroxytetradecanoyl-[acyl-carrier protein] <=> trans-Tetradec-2-enoyl-[acp]. (3R)-3-Hydroxytetradecanoyl-[acyl-carrier protein] <=> trans-Tetradec-2-enoyl-[acp] + H2O (R04568, EC 4.2.1.59). Catalysed by 3-hydroxyacyl-[acyl-carrier protein] dehydratase / trans-2-decenoyl-[acyl-carrier protein] isomerase: JT25_020450; 3-hydroxyacyl-[acyl-carrier-protein] dehydratase: JT25_000960.
Step 24: trans-Tetradec-2-enoyl-[acp] <=> Tetradecanoyl-[acp]. Tetradecanoyl-[acp] + NAD+ <=> trans-Tetradec-2-enoyl-[acp] + NADH + H+ (R04966, EC 1.3.1.9). Catalysed by enoyl-[acyl-carrier protein] reductase / trans-2-enoyl-CoA reductase (NAD+): JT25_016235.
Step 25: Tetradecanoyl-[acp] + Malonyl-[acyl-carrier protein] <=> 3-Oxohexadecanoyl-[acp]. Tetradecanoyl-[acp] + Malonyl-[acyl-carrier protein] <=> 3-Oxohexadecanoyl-[acp] + CO2 + Acyl-carrier protein (R04968, EC 2.3.1.179, 2.3.1.41). Catalysed by 3-oxoacyl-[acyl-carrier-protein] synthase I: JT25_020445, JT25_021875, JT25_021970; 3-oxoacyl-[acyl-carrier-protein] synthase II: JT25_015390, JT25_021890.
Step 26: 3-Oxohexadecanoyl-[acp] <=> (3R)-3-Hydroxypalmitoyl-[acyl-carrier protein]. (3R)-3-Hydroxypalmitoyl-[acyl-carrier protein] + NADP+ <=> 3-Oxohexadecanoyl-[acp] + NADPH + H+ (R04543, EC 1.1.1.100). Catalysed by 3-oxoacyl-[acyl-carrier protein] reductase: JT25_008925, fabG, JT25_023550.
Step 27: (3R)-3-Hydroxypalmitoyl-[acyl-carrier protein] <=> trans-Hexadec-2-enoyl-[acp]. (3R)-3-Hydroxypalmitoyl-[acyl-carrier protein] <=> trans-Hexadec-2-enoyl-[acp] + H2O (R04544, EC 4.2.1.59). Catalysed by 3-hydroxyacyl-[acyl-carrier protein] dehydratase / trans-2-decenoyl-[acyl-carrier protein] isomerase: JT25_020450; 3-hydroxyacyl-[acyl-carrier-protein] dehydratase: JT25_000960.
Step 28: trans-Hexadec-2-enoyl-[acp] <=> Hexadecanoyl-[acp]. Hexadecanoyl-[acp] + NAD+ <=> trans-Hexadec-2-enoyl-[acp] + NADH + H+ (R04969, EC 1.3.1.9). Catalysed by enoyl-[acyl-carrier protein] reductase / trans-2-enoyl-CoA reductase (NAD+): JT25_016235.

Reaction sequence 2:
Step 1: Acetyl-CoA + Oxaloacetate <=> Citrate. Citrate + CoA <=> Acetyl-CoA + H2O + Oxaloacetate (R00351, EC 2.3.3.1). Catalysed by citrate synthase: gltA (JT25_008060), gltA (JT25_017570).
Step 2: Citrate <=> Isocitrate. Citrate <=> cis-Aconitate + H2O (R01325, EC 4.2.1.3). Catalysed by aconitate hydratase: JT25_019240; aconitate hydratase 2 / 2-methylisocitrate dehydratase: JT25_020425. Then: Isocitrate <=> cis-Aconitate + H2O (R01900, EC 4.2.1.3). Catalysed by aconitate hydratase: JT25_019240; aconitate hydratase 2 / 2-methylisocitrate dehydratase: JT25_020425. Alternatively: Citrate <=> Isocitrate (R01324, EC 4.2.1.3). Catalysed by aconitate hydratase: JT25_019240; aconitate hydratase 2 / 2-methylisocitrate dehydratase: JT25_020425.
Step 3: Isocitrate <=> 2-Oxoglutarate. Isocitrate + NADP+ <=> Oxalosuccinate + NADPH + H+ (R01899, EC 1.1.1.42). Catalysed by isocitrate dehydrogenase: JT25_008300. Then: Oxalosuccinate <=> 2-Oxoglutarate + CO2 (R00268, EC 1.1.1.42). Catalysed by isocitrate dehydrogenase: JT25_008300. Alternatively: Isocitrate + NADP+ <=> 2-Oxoglutarate + CO2 + NADPH + H+ (R00267, EC 1.1.1.42). Catalysed by isocitrate dehydrogenase: JT25_008300. Alternatively: Isocitrate + NAD+ <=> 2-Oxoglutarate + CO2 + NADH + H+ (R00709, EC 1.1.1.41). Catalysed by isocitrate dehydrogenase (NAD+): JT25_020415.
Step 4: 2-Oxoglutarate + Enzyme N6-(lipoyl)lysine => [Dihydrolipoyllysine-residue succinyltransferase] S-succinyldihydrolipoyllysine. 2-Oxoglutarate + Thiamin diphosphate <=> 3-Carboxy-1-hydroxypropyl-ThPP + CO2 (R00621, EC 1.2.4.2). Catalysed by 2-oxoglutarate dehydrogenase E1 component: sucA (JT25_019450). Then: 3-Carboxy-1-hydroxypropyl-ThPP + Enzyme N6-(lipoyl)lysine <=> [Dihydrolipoyllysine-residue succinyltransferase] S-succinyldihydrolipoyllysine + Thiamin diphosphate (R03316, EC 1.2.4.2). Catalysed by 2-oxoglutarate dehydrogenase E1 component: sucA. Alternatively: 2-Oxoglutarate + Enzyme N6-(lipoyl)lysine <=> [Dihydrolipoyllysine-residue succinyltransferase] S-succinyldihydrolipoyllysine + CO2 (R01700, EC 1.2.4.2). Catalysed by 2-oxoglutarate dehydrogenase E1 component: sucA.
Step 5: [Dihydrolipoyllysine-residue succinyltransferase] S-succinyldihydrolipoyllysine => Succinyl-CoA + Enzyme N6-(dihydrolipoyl)lysine. Succinyl-CoA + Enzyme N6-(dihydrolipoyl)lysine <=> CoA + [Dihydrolipoyllysine-residue succinyltransferase] S-succinyldihydrolipoyllysine (R02570, EC 2.3.1.61). Catalysed by 2-oxoglutarate dehydrogenase E2 component (dihydrolipoamide succinyltransferase): JT25_019445.
Step 6: Enzyme N6-(dihydrolipoyl)lysine <=> Enzyme N6-(lipoyl)lysine. Enzyme N6-(dihydrolipoyl)lysine + NAD+ <=> Enzyme N6-(lipoyl)lysine + NADH + H+ (R07618, EC 1.8.1.4). Catalysed by dihydrolipoyl dehydrogenase: JT25_009160.
Step 7: Succinyl-CoA <=> Succinate. ATP + Succinate + CoA <=> ADP + Orthophosphate + Succinyl-CoA (R00405, EC 6.2.1.5). Catalysed by succinyl-CoA synthetase alpha subunit: JT25_014540; succinyl-CoA synthetase beta subunit: sucC (JT25_014545).
Step 8: Succinate <=> Fumarate. Quinone + Succinate <=> Hydroquinone + Fumarate (R02164, EC 1.3.5.1). Catalysed by succinate dehydrogenase flavoprotein subunit: JT25_017585; succinate dehydrogenase iron-sulfur subunit: JT25_017590; succinate dehydrogenase cytochrome b subunit: JT25_017575; succinate dehydrogenase membrane anchor subunit: JT25_017580.
Step 9: Fumarate <=> (S)-Malate. (S)-Malate <=> Fumarate + H2O (R01082, EC 4.2.1.2). Catalysed by fumarate hydratase, class I: JT25_011935; fumarate hydratase, class II: JT25_019250, JT25_021790.
Step 10: (S)-Malate <=> Oxaloacetate. (S)-Malate + NAD+ <=> Oxaloacetate + NADH + H+ (R00342, EC 1.1.1.37). Catalysed by malate dehydrogenase: JT25_018055.

Reaction sequence 3 (genes listed for only part of it):
Step 1: GTP <=> Formamidopyrimidine nucleoside triphosphate. GTP + H2O <=> Formamidopyrimidine nucleoside triphosphate (R00428, EC 3.5.4.16). Catalysed by GTP cyclohydrolase IA: JT25_016925.
Step 2: Formamidopyrimidine nucleoside triphosphate <=> 2,5-Diaminopyrimidine nucleoside triphosphate. Formamidopyrimidine nucleoside triphosphate + H2O <=> 2,5-Diaminopyrimidine nucleoside triphosphate + Formate (R05046, EC 3.5.4.16). Catalysed by GTP cyclohydrolase IA: JT25_016925.
Step 3: 2,5-Diaminopyrimidine nucleoside triphosphate <=> 2,5-Diamino-6-(5'-triphosphoryl-3',4'-trihydroxy-2'-oxopentyl)-amino-4-oxopyrimidine (R05048, EC 3.5.4.16). Catalysed by GTP cyclohydrolase IA: JT25_016925.
Step 4: 2,5-Diamino-6-(5'-triphosphoryl-3',4'-trihydroxy-2'-oxopentyl)-amino-4-oxopyrimidine <=> 7,8-Dihydroneopterin 3'-triphosphate. 7,8-Dihydroneopterin 3'-triphosphate + H2O <=> 2,5-Diamino-6-(5'-triphosphoryl-3',4'-trihydroxy-2'-oxopentyl)-amino-4-oxopyrimidine (R04639, EC 3.5.4.16). Catalysed by GTP cyclohydrolase IA: JT25_016925.
Step 5: 7,8-Dihydroneopterin 3'-triphosphate <=> Dihydroneopterin phosphate. Reaction R04638. No gene is listed for this step.
Step 6: Dihydroneopterin phosphate <=> 7,8-Dihydroneopterin. Reaction R04621. No gene is listed for this step.
  Alternative to steps 5-6: 7,8-Dihydroneopterin 3'-triphosphate <=> 7,8-Dihydroneopterin. 7,8-Dihydroneopterin 3'-triphosphate + 3 H2O <=> 7,8-Dihydroneopterin + 3 Orthophosphate (R04620, EC 3.1.3.1). Catalysed by alkaline phosphatase: JT25_003590, JT25_016030; alkaline phosphatase D: JT25_006475, JT25_020355.
Step 7: 7,8-Dihydroneopterin <=> 6-(Hydroxymethyl)-7,8-dihydropterin. 7,8-Dihydroneopterin <=> Glycolaldehyde + 6-(Hydroxymethyl)-7,8-dihydropterin (R03504, EC 4.1.2.25). Catalysed by 7,8-dihydroneopterin aldolase/epimerase/oxygenase: JT25_012975.
Step 8: 6-(Hydroxymethyl)-7,8-dihydropterin <=> 6-Hydroxymethyl-7,8-dihydropterin diphosphate. ATP + 6-(Hydroxymethyl)-7,8-dihydropterin <=> AMP + 6-Hydroxymethyl-7,8-dihydropterin diphosphate (R03503, EC 2.7.6.3). Catalysed by 2-amino-4-hydroxy-6-hydroxymethyldihydropteridine diphosphokinase: JT25_009375, JT25_012970.
Step 9: From the product of step 7: 6-(Hydroxymethyl)-7,8-dihydropterin <=> Dihydropteroate. 6-(Hydroxymethyl)-7,8-dihydropterin + 4-Aminobenzoate <=> Dihydropteroate + H2O (R03066, EC 2.5.1.15). Catalysed by dihydropteroate synthase: JT25_017510.
Step 10: From the product of step 8: 6-Hydroxymethyl-7,8-dihydropterin diphosphate <=> Dihydropteroate. 6-Hydroxymethyl-7,8-dihydropterin diphosphate + 4-Aminobenzoate <=> Diphosphate + Dihydropteroate (R03067, EC 2.5.1.15). Catalysed by dihydropteroate synthase: JT25_017510.
Step 11: Dihydropteroate <=> Dihydrofolate. ATP + Dihydropteroate + L-Glutamate <=> ADP + Orthophosphate + Dihydrofolate (R02237, EC 6.3.2.12, 6.3.2.17). Catalysed by dihydrofolate synthase / folylpolyglutamate synthase: JT25_020725.
Step 12: Dihydrofolate <=> Tetrahydrofolate. Tetrahydrofolate + NAD+ <=> Dihydrofolate + NADH + H+ (R00936, EC 1.5.1.3). Catalysed by dihydrofolate reductase: JT25_010000. Alternatively: Tetrahydrofolate + NADP+ <=> Dihydrofolate + NADPH + H+ (R00939, EC 1.5.1.3). Catalysed by dihydrofolate reductase: JT25_010000.

Reaction sequence 4:
Step 1: beta-D-Glucose 6-phosphate <=> D-Glucono-1,5-lactone 6-phosphate. beta-D-Glucose 6-phosphate + NADP+ <=> D-Glucono-1,5-lactone 6-phosphate + NADPH + H+ (R02736, EC 1.1.1.363, 1.1.1.49). Catalysed by glucose-6-phosphate 1-dehydrogenase: JT25_001905, JT25_006375. Alternatively: beta-D-Glucose 6-phosphate + NAD+ <=> D-Glucono-1,5-lactone 6-phosphate + NADH + H+ (R10907, EC 1.1.1.363). Catalysed by glucose-6-phosphate 1-dehydrogenase: JT25_001905, JT25_006375.
Step 2: D-Glucono-1,5-lactone 6-phosphate <=> 6-Phospho-D-gluconate. D-Glucono-1,5-lactone 6-phosphate + H2O <=> 6-Phospho-D-gluconate (R02035, EC 3.1.1.31). Catalysed by 6-phosphogluconolactonase: JT25_001910.
Step 3: 6-Phospho-D-gluconate <=> D-Ribulose 5-phosphate. 6-Phospho-D-gluconate + NADP+ <=> D-Ribulose 5-phosphate + CO2 + NADPH + H+ (R01528, EC 1.1.1.44). Catalysed by 6-phosphogluconate dehydrogenase: JT25_001920. Alternatively: 6-Phospho-D-gluconate + NAD+ <=> D-Ribulose 5-phosphate + CO2 + NADH + H+ (R10221, EC 1.1.1.343). Catalysed by 6-phosphogluconate dehydrogenase: JT25_001920.
Step 4: D-Ribulose 5-phosphate <=> D-Xylulose 5-phosphate (R01529, EC 5.1.3.1). Catalysed by ribulose-phosphate 3-epimerase: JT25_001965.
Step 5: From the product of step 3: D-Ribulose 5-phosphate <=> D-Ribose 5-phosphate. D-Ribose 5-phosphate <=> D-Ribulose 5-phosphate (R01056, EC 5.3.1.6). Catalysed by ribose 5-phosphate isomerase A: JT25_015630, JT25_018730.
Step 6: D-Ribose 5-phosphate + D-Xylulose 5-phosphate <=> Sedoheptulose 7-phosphate + D-Glyceraldehyde 3-phosphate. Sedoheptulose 7-phosphate + D-Glyceraldehyde 3-phosphate <=> D-Ribose 5-phosphate + D-Xylulose 5-phosphate (R01641, EC 2.2.1.1). Catalysed by transketolase: JT25_012685, JT25_012935.
Step 7: Sedoheptulose 7-phosphate + D-Glyceraldehyde 3-phosphate <=> D-Erythrose 4-phosphate + D-Fructose 6-phosphate (R08575, EC 2.2.1.2). Catalysed by transaldolase: JT25_012695.
Step 8: D-Erythrose 4-phosphate + D-Xylulose 5-phosphate <=> D-Fructose 6-phosphate + D-Glyceraldehyde 3-phosphate. D-Fructose 6-phosphate + D-Glyceraldehyde 3-phosphate <=> D-Erythrose 4-phosphate + D-Xylulose 5-phosphate (R01067, EC 2.2.1.1). Catalysed by transketolase: JT25_012685, JT25_012935.
Step 9: D-Fructose 6-phosphate <=> alpha-D-Glucose 6-phosphate. alpha-D-Glucose 6-phosphate <=> D-Fructose 6-phosphate (R13199, EC 5.3.1.9). Catalysed by glucose-6-phosphate isomerase: pgi (JT25_007970).
Step 10: alpha-D-Glucose 6-phosphate <=> beta-D-Glucose 6-phosphate (R02739, EC 5.3.1.9). Catalysed by glucose-6-phosphate isomerase: pgi.

Reaction sequence 5:
Step 1: L-Glutamate <=> L-Glutamyl-tRNA(Glu). tRNA(Glu) + L-Glutamate + ATP <=> L-Glutamyl-tRNA(Glu) + Diphosphate + AMP (R05578, EC 6.1.1.17). Catalysed by glutamyl-tRNA synthetase: JT25_000930.
Step 2: L-Glutamyl-tRNA(Glu) <=> (S)-4-Amino-5-oxopentanoate. L-Glutamyl-tRNA(Glu) + NADPH + H+ <=> (S)-4-Amino-5-oxopentanoate + tRNA(Glu) + NADP+ (R04109, EC 1.2.1.70). Catalysed by glutamyl-tRNA reductase: JT25_014600.
Step 3: (S)-4-Amino-5-oxopentanoate <=> 5-Aminolevulinate. 5-Aminolevulinate <=> (S)-4-Amino-5-oxopentanoate (R02272, EC 5.4.3.8). Catalysed by glutamate-1-semialdehyde 2,1-aminomutase: JT25_010725.
Step 4: 5-Aminolevulinate <=> Porphobilinogen. 2 5-Aminolevulinate <=> Porphobilinogen + 2 H2O (R00036, EC 4.2.1.24). Catalysed by porphobilinogen synthase: JT25_012640.
Step 5: Porphobilinogen <=> Hydroxymethylbilane. 4 Porphobilinogen + H2O <=> Hydroxymethylbilane + 4 Ammonia (R00084, EC 2.5.1.61). Catalysed by hydroxymethylbilane synthase: JT25_007810.
Step 6: Hydroxymethylbilane <=> Uroporphyrinogen III. Hydroxymethylbilane <=> Uroporphyrinogen III + H2O (R03165, EC 4.2.1.75). Catalysed by uroporphyrinogen-III synthase: JT25_007815.
Step 7: Uroporphyrinogen III <=> Coproporphyrinogen III. Uroporphyrinogen III <=> Coproporphyrinogen III + 4 CO2 (R03197, EC 4.1.1.37). Catalysed by uroporphyrinogen decarboxylase: hemE (JT25_008175).
Step 8: Coproporphyrinogen III <=> Protoporphyrinogen IX. Coproporphyrinogen III + Oxygen <=> Protoporphyrinogen IX + 2 CO2 + 2 H2O (R03220, EC 1.3.3.3). Catalysed by coproporphyrinogen III oxidase: JT25_023390. Alternatively: Coproporphyrinogen III + 2 S-Adenosyl-L-methionine <=> Protoporphyrinogen IX + 2 CO2 + 2 L-Methionine + 2 5'-Deoxyadenosine (R06895, EC 1.3.98.3). Catalysed by oxygen-independent coproporphyrinogen III oxidase: JT25_021325.
Step 9: Protoporphyrinogen IX <=> Protoporphyrin. Protoporphyrinogen IX + 3 Quinone <=> Protoporphyrin + 3 Hydroquinone (R09489, EC 1.3.5.3). Catalysed by menaquinone-dependent protoporphyrinogen oxidase: JT25_020255. Alternatively: Protoporphyrinogen IX + 3 Acceptor <=> Protoporphyrin + 3 Reduced acceptor (R12605, EC 1.3.99.-). Catalysed by protoporphyrinogen IX oxidase: JT25_004265.
Step 10: Protoporphyrin <=> Heme. Protoporphyrin + Fe2+ <=> Heme + 2 H+ (R00310, EC 4.98.1.1). Catalysed by protoporphyrin/coproporphyrin ferrochelatase: hemH (JT25_016920).

Reaction sequence 6:
Step 1: Pyruvate <=> (S)-2-Acetolactate. (S)-2-Acetolactate + CO2 <=> 2 Pyruvate (R00226, EC 2.2.1.6). Catalysed by acetolactate synthase I/II/III large subunit: JT25_001085, JT25_016085; acetolactate synthase I/III small subunit: JT25_016080.
Step 2: (S)-2-Acetolactate <=> 3-Hydroxy-3-methyl-2-oxobutanoic acid (R05071, EC 1.1.1.86). Catalysed by ketol-acid reductoisomerase: JT25_016075.
Step 3: 3-Hydroxy-3-methyl-2-oxobutanoic acid => (R)-2,3-Dihydroxy-3-methylbutanoate. (R)-2,3-Dihydroxy-3-methylbutanoate + NADP+ <=> 3-Hydroxy-3-methyl-2-oxobutanoic acid + NADPH + H+ (R04440, EC 1.1.1.86). Catalysed by ketol-acid reductoisomerase: JT25_016075.
  Alternative to steps 2-3: (S)-2-Acetolactate => (R)-2,3-Dihydroxy-3-methylbutanoate. (R)-2,3-Dihydroxy-3-methylbutanoate + NADP+ <=> (S)-2-Acetolactate + NADPH + H+ (R04439, EC 1.1.1.86). Catalysed by ketol-acid reductoisomerase: JT25_016075.
Step 4: (R)-2,3-Dihydroxy-3-methylbutanoate <=> 3-Methyl-2-oxobutanoic acid. (R)-2,3-Dihydroxy-3-methylbutanoate <=> 3-Methyl-2-oxobutanoic acid + H2O (R04441, EC 4.2.1.9). Catalysed by dihydroxy-acid dehydratase: JT25_017290.
Step 5: 3-Methyl-2-oxobutanoic acid <=> L-Valine. L-Valine + 2-Oxoglutarate <=> 3-Methyl-2-oxobutanoic acid + L-Glutamate (R01214, EC 2.6.1.42). Catalysed by branched-chain amino acid aminotransferase: JT25_006185.
Step 6: New starting compound: 2-Oxobutanoate <=> (S)-2-Aceto-2-hydroxybutanoate. Pyruvate + 2-Oxobutanoate <=> (S)-2-Aceto-2-hydroxybutanoate + CO2 (R08648, EC 2.2.1.6). Catalysed by acetolactate synthase I/II/III large subunit: JT25_001085, JT25_016085; acetolactate synthase I/III small subunit: JT25_016080.
Step 7: (S)-2-Aceto-2-hydroxybutanoate <=> (R)-3-Hydroxy-3-methyl-2-oxopentanoate (R05069, EC 1.1.1.86). Catalysed by ketol-acid reductoisomerase: JT25_016075.
Step 8: (R)-3-Hydroxy-3-methyl-2-oxopentanoate => (R)-2,3-Dihydroxy-3-methylpentanoate. (R)-2,3-Dihydroxy-3-methylpentanoate + NADP+ <=> (R)-3-Hydroxy-3-methyl-2-oxopentanoate + NADPH + H+ (R05068, EC 1.1.1.86). Catalysed by ketol-acid reductoisomerase: JT25_016075.
Step 9: (R)-2,3-Dihydroxy-3-methylpentanoate <=> (S)-3-Methyl-2-oxopentanoic acid. (R)-2,3-Dihydroxy-3-methylpentanoate <=> (S)-3-Methyl-2-oxopentanoic acid + H2O (R05070, EC 4.2.1.9). Catalysed by dihydroxy-acid dehydratase: JT25_017290.
Step 10: (S)-3-Methyl-2-oxopentanoic acid <=> L-Isoleucine. L-Isoleucine + 2-Oxoglutarate <=> (S)-3-Methyl-2-oxopentanoic acid + L-Glutamate (R02199, EC 2.6.1.42). Catalysed by branched-chain amino acid aminotransferase: JT25_006185.

Reaction sequence 7:
Step 1: 5-Phospho-alpha-D-ribose 1-diphosphate + L-Glutamine <=> 5-Phosphoribosylamine. 5-Phosphoribosylamine + Diphosphate + L-Glutamate <=> L-Glutamine + 5-Phospho-alpha-D-ribose 1-diphosphate + H2O (R01072, EC 2.4.2.14). Catalysed by amidophosphoribosyltransferase: JT25_020740.
Step 2: 5-Phosphoribosylamine <=> 5'-Phosphoribosylglycinamide. ATP + 5-Phosphoribosylamine + Glycine <=> ADP + Orthophosphate + 5'-Phosphoribosylglycinamide (R04144, EC 6.3.4.13). Catalysed by phosphoribosylamine---glycine ligase: JT25_005075.
Step 3: 5'-Phosphoribosylglycinamide <=> 5'-Phosphoribosyl-N-formylglycinamide. Formate + ATP + 5'-Phosphoribosylglycinamide <=> ADP + Orthophosphate + 5'-Phosphoribosyl-N-formylglycinamide (R06974, EC 6.3.1.21). Catalysed by phosphoribosylglycinamide formyltransferase 2: JT25_016910.
Step 4: 5'-Phosphoribosyl-N-formylglycinamide <=> 2-(Formamido)-N1-(5'-phosphoribosyl)acetamidine. ATP + 5'-Phosphoribosyl-N-formylglycinamide + L-Glutamine + H2O <=> ADP + Orthophosphate + 2-(Formamido)-N1-(5'-phosphoribosyl)acetamidine + L-Glutamate (R04463, EC 6.3.5.3). Catalysed by phosphoribosylformylglycinamidine synthase: JT25_021170.
Step 5: 2-(Formamido)-N1-(5'-phosphoribosyl)acetamidine <=> Aminoimidazole ribotide. ATP + 2-(Formamido)-N1-(5'-phosphoribosyl)acetamidine <=> ADP + Orthophosphate + Aminoimidazole ribotide (R04208, EC 6.3.3.1). Catalysed by phosphoribosylformylglycinamidine cyclo-ligase: JT25_016380.
Step 6: Aminoimidazole ribotide <=> 5-Carboxyamino-1-(5-phospho-D-ribosyl)imidazole. ATP + Aminoimidazole ribotide + HCO3- <=> ADP + Orthophosphate + 5-Carboxyamino-1-(5-phospho-D-ribosyl)imidazole (R07404, EC 6.3.4.18). Catalysed by 5-(carboxyamino)imidazole ribonucleotide synthase: JT25_021270.
Step 7: 5-Carboxyamino-1-(5-phospho-D-ribosyl)imidazole <=> 1-(5-Phospho-D-ribosyl)-5-amino-4-imidazolecarboxylate (R07405, EC 5.4.99.18). Catalysed by 5-(carboxyamino)imidazole ribonucleotide mutase: JT25_021275.
Step 8: 1-(5-Phospho-D-ribosyl)-5-amino-4-imidazolecarboxylate <=> 1-(5'-Phosphoribosyl)-5-amino-4-(N-succinocarboxamide)-imidazole. ATP + 1-(5-Phospho-D-ribosyl)-5-amino-4-imidazolecarboxylate + L-Aspartate <=> ADP + Orthophosphate + 1-(5'-Phosphoribosyl)-5-amino-4-(N-succinocarboxamide)-imidazole (R04591, EC 6.3.2.6). Catalysed by phosphoribosylaminoimidazole-succinocarboxamide synthase: JT25_007155.
Step 9: 1-(5'-Phosphoribosyl)-5-amino-4-(N-succinocarboxamide)-imidazole <=> 1-(5'-Phosphoribosyl)-5-amino-4-imidazolecarboxamide. 1-(5'-Phosphoribosyl)-5-amino-4-(N-succinocarboxamide)-imidazole <=> Fumarate + 1-(5'-Phosphoribosyl)-5-amino-4-imidazolecarboxamide (R04559, EC 4.3.2.2). Catalysed by adenylosuccinate lyase: JT25_004030.
Step 10: 1-(5'-Phosphoribosyl)-5-amino-4-imidazolecarboxamide <=> 1-(5'-Phosphoribosyl)-5-formamido-4-imidazolecarboxamide. 10-Formyltetrahydrofolate + 1-(5'-Phosphoribosyl)-5-amino-4-imidazolecarboxamide <=> Tetrahydrofolate + 1-(5'-Phosphoribosyl)-5-formamido-4-imidazolecarboxamide (R04560, EC 2.1.2.3). Catalysed by phosphoribosylaminoimidazolecarboxamide formyltransferase / IMP cyclohydrolase: purH (JT25_005070).
Step 11: 1-(5'-Phosphoribosyl)-5-formamido-4-imidazolecarboxamide <=> IMP. IMP + H2O <=> 1-(5'-Phosphoribosyl)-5-formamido-4-imidazolecarboxamide (R01127, EC 3.5.4.10). Catalysed by phosphoribosylaminoimidazolecarboxamide formyltransferase / IMP cyclohydrolase: purH.

Reaction sequence 8:
Step 1: 5-Phospho-alpha-D-ribose 1-diphosphate <=> 1-(5-Phospho-D-ribosyl)-ATP. 1-(5-Phospho-D-ribosyl)-ATP + Diphosphate <=> ATP + 5-Phospho-alpha-D-ribose 1-diphosphate (R01071, EC 2.4.2.17). Catalysed by ATP phosphoribosyltransferase: hisG (JT25_007265); ATP phosphoribosyltransferase regulatory subunit: hisZ (JT25_017100).
Step 2: 1-(5-Phospho-D-ribosyl)-ATP <=> Phosphoribosyl-AMP. 1-(5-Phospho-D-ribosyl)-ATP + H2O <=> Phosphoribosyl-AMP + Diphosphate (R04035, EC 3.6.1.31). Catalysed by phosphoribosyl-ATP pyrophosphohydrolase: JT25_009955.
Step 3: Phosphoribosyl-AMP <=> 5-(5-Phospho-D-ribosylaminoformimino)-1-(5-phosphoribosyl)-imidazole-4-carboxamide. Phosphoribosyl-AMP + H2O <=> 5-(5-Phospho-D-ribosylaminoformimino)-1-(5-phosphoribosyl)-imidazole-4-carboxamide (R04037, EC 3.5.4.19). Catalysed by phosphoribosyl-AMP cyclohydrolase: hisI (JT25_007595).
Step 4: 5-(5-Phospho-D-ribosylaminoformimino)-1-(5-phosphoribosyl)-imidazole-4-carboxamide <=> N-(5'-Phospho-D-1'-ribulosylformimino)-5-amino-1-(5''-phospho-D-ribosyl)-4-imidazolecarboxamide (R04640, EC 5.3.1.16). Catalysed by phosphoribosylformimino-5-aminoimidazole carboxamide ribotide isomerase: JT25_007605, JT25_019355.
Step 5: N-(5'-Phospho-D-1'-ribulosylformimino)-5-amino-1-(5''-phospho-D-ribosyl)-4-imidazolecarboxamide <=> D-erythro-1-(Imidazol-4-yl)glycerol 3-phosphate. N-(5'-Phospho-D-1'-ribulosylformimino)-5-amino-1-(5''-phospho-D-ribosyl)-4-imidazolecarboxamide + L-Glutamine <=> D-erythro-1-(Imidazol-4-yl)glycerol 3-phosphate + 1-(5'-Phosphoribosyl)-5-amino-4-imidazolecarboxamide + L-Glutamate (R04558, EC 4.3.2.10). Catalysed by imidazole glycerol-phosphate synthase subunit HisF: JT25_007600; imidazole glycerol-phosphate synthase subunit HisH: hisH (JT25_007610).
Step 6: D-erythro-1-(Imidazol-4-yl)glycerol 3-phosphate <=> 3-(Imidazol-4-yl)-2-oxopropyl phosphate. D-erythro-1-(Imidazol-4-yl)glycerol 3-phosphate <=> 3-(Imidazol-4-yl)-2-oxopropyl phosphate + H2O (R03457, EC 4.2.1.19). Catalysed by imidazoleglycerol-phosphate dehydratase: JT25_007615.
Step 7: 3-(Imidazol-4-yl)-2-oxopropyl phosphate <=> L-Histidinol phosphate. L-Histidinol phosphate + 2-Oxoglutarate <=> 3-(Imidazol-4-yl)-2-oxopropyl phosphate + L-Glutamate (R03243, EC 2.6.1.9). Catalysed by histidinol-phosphate aminotransferase: JT25_007290, JT25_021220.
Step 8: L-Histidinol phosphate <=> L-Histidinol. L-Histidinol phosphate + H2O <=> L-Histidinol + Orthophosphate (R03013, EC 3.1.3.15). Catalysed by histidinol-phosphatase: JT25_017255.
Step 9: L-Histidinol <=> L-Histidinal. L-Histidinol + NAD+ <=> L-Histidinal + NADH + H+ (R03012, EC 1.1.1.23). Catalysed by histidinol dehydrogenase: JT25_007270.

The pathway described above: Metabolic pathways - Methylomonas denitrificans
KEGG pathway mdn01100
Class: Pathway map
